beta-Lactam resistance - Rickettsia prowazekii NMRC Madrid E
KEGG pathway rpn01501
Organism: Rickettsia prowazekii NMRC Madrid E (Prokaryotes > Bacteria > Alphaproteobacteria > Rickettsia)
Derived from the reference map by orthology, which does not show that the pathway is active here.
Class: Human Diseases > Drug resistance: antimicrobial

The beta-lactam antibiotics are the most widely used group of antibiotics, which exert their effect by interfering with the structural crosslinking of peptidoglycans in bacterial cell walls. Over the past decades, a rapid increase in the number of beta-lactam-resistant clinical isolates is observed. Bacterial resistance to beta-lactam antibiotics can be achieved by any of the following strategies: producing inactivating enzymes called beta-lactamases, altering the beta-lactam targets of penicillin-binding proteins (PBPs), reducing transport of beta-lactams into the periplasmic space via changes in porins, and using the mechanisms for exclusion of beta-lactams by way of efflux pumps. Resistance may result from intrinsic properties of organisms, through gene mutations, and through plasmid- and transposon-specified genes.

Interactions and regulation (reference wiring, genes placed by orthology)
Key: -> activation, -| inhibition, => induced expression, =| repressed expression, --- binding, -+- dissociation, ..> indirect effect, -/- lost interaction, ... state change.
beta-Lactam antibiotics -| H374_2380 [mrcA]; H374_5000 [mrdA]; H374_4970 [ftsI]; the complex of H374_9260 [acrB] + H374_8680 [tolC]
beta-Lactam antibiotics -> H374_5920 [ampG] (indirect effect)

Genes
H374_5920: hypothetical protein [K08218]
H374_9260: Hydrophobe/amphiphile efflux-1 [K18138]
H374_8680: hypothetical protein [K12340]
H374_2380: (Dimethylallyl)adenosine tRNA methylthiotransferase MiaB [K05366; EC 2.4.99.28, 3.4.16.4]
H374_5000: Penicillin-binding protein [K05515; EC 3.4.16.4]
H374_4970: Penicillin-binding protein [K03587; EC 3.4.16.4]
